Glycerophospholipid metabolism in Clostridium botulinum E1 str. 'BoNT E Beluga' (part 1 of 2)
Subsystem of AGORA 1.03 Clostridium botulinum E1 str. 'BoNT E Beluga', a genome-scale metabolic model of Clostridium botulinum E1 str. 'BoNT E Beluga'. It holds 190 reactions and 34 genes.

reaction | equation | compartment | EC | gene rule | PMID
14-methyl-hexa-decanoyl-ACP[acyl-carrier-protein] transferase | 14-methyl-hexa-decanoyl-ACP + CoA ⇌ acyl carrier protein + fa12coa,Anteiso-C17:0 CoA Anteisoheptadecanoyl-CoA | cytosol | - | g.2143.peg.1007 | -
2-methylbutanoyl-CoA[acyl-carrier-protein] transferase | 2-methylbutanoyl-CoA(4-) + acyl carrier protein ⇌ 2-methylbutanoyl-ACP,2-methylbutyryl-ACP + CoA | cytosol | - | g.2143.peg.1007 | -
12-methyl-tetra-decanoyl-ACP[acyl-carrier-protein] transferase | 12-methyl-tetra-decanoyl-ACP + CoA ⇌ acyl carrier protein + fa4coa,Anteiso-C15:0 CoA Anteisopentadecanoyl-CoA | cytosol | - | g.2143.peg.1007 | -
2-methylpropionyl-CoA[acyl-carrier-protein] transferase | acyl carrier protein + isobutyryl-CoA(4-) ⇌ 2-methylpropionyl-ACP,isobutyryl-ACP + CoA | cytosol | - | g.2143.peg.1007 | -
14-methyl-pentadecanoyl-ACP[acyl-carrier-protein] transferase | 14-methyl-pentadecanoyl-ACP + CoA ⇌ acyl carrier protein + fa6coa,Iso-C16:0 CoA Isohexadecanoyl-CoA | cytosol | - | g.2143.peg.1007 | -
15-methyl-hexa-decanoyl-ACP[acyl-carrier-protein] transferase | 15-methyl-hexa-decanoyl-ACP + CoA ⇌ acyl carrier protein + fa11coa, Iso-C17:0 CoA Isoheptadecanoyl-CoA | cytosol | - | g.2143.peg.1007 | -
13-methyl-tetra-decanoyl-ACP[acyl-carrier-protein] transferase | 13-methyl-tetra-decanoyl-ACP + CoA ⇌ acyl carrier protein + fa3coa,Iso-C15:0 CoA Isopentadecanoyl-CoA | cytosol | - | g.2143.peg.1007 | -
12-methyl-tridecanoyl-ACP[acyl-carrier-protein] transferase | 12-methyl-tridecanoyl-ACP + CoA ⇌ acyl carrier protein + fa1coa,Iso-C14:0 CoA Isotetradecanoyl-CoA | cytosol | - | g.2143.peg.1007 | -
3-methylbutanoyl-CoA[acyl-carrier-protein] transferase | acyl carrier protein + Isovaleryl-CoA ⇌ 3-methylbutanoyl-ACP,isovaleryl-ACP + CoA | cytosol | - | g.2143.peg.1007 | -
hexadecanoyl-ACP[acyl-carrier-protein] transferase | CoA + Palmitoyl-ACP (n-C16:0ACP) ⇌ acyl carrier protein + Palmitoyl-CoA (n-C16:0CoA) | cytosol | - | g.2143.peg.1007 | -
stearyl-ACP[acyl-carrier-protein] transferase | CoA + Octadecanoyl-ACP (n-C18:0ACP) ⇌ acyl carrier protein + Stearoyl-CoA (n-C18:0CoA) | cytosol | - | g.2143.peg.1007 | -
tetradecanoyl-ACP[acyl-carrier-protein] transferase | CoA + Myristoyl-ACP (n-C14:0ACP) ⇌ acyl carrier protein + Tetradecanoyl-CoA (n-C14:0CoA) | cytosol | - | g.2143.peg.1007 | -
myristoyl-1-acylglycerol-3-phosphate O-acyltransferase | 1-tetradecanoyl-sn-glycerol 3-phosphate + Tetradecanoyl-CoA (n-C14:0CoA) → CoA + 1,2-ditetradecanoyl-sn-glycerol 3-phosphate | cytosol | - | g.2143.peg.2393 or g.2143.peg.3411 | -
CDP-diacylglycerol synthetase (n-C14:0) | CTP + H+ + 1,2-ditetradecanoyl-sn-glycerol 3-phosphate → CDP-1,2-ditetradecanoylglycerol + Diphosphate | cytosol | 2.7.7.41 | g.2143.peg.1441 | -
Phosphatidylglycerol synthase (n-C14:0) | CDP-1,2-ditetradecanoylglycerol + Glycerol 3-phosphate → CMP + H+ + Phosphatidylglycerophosphate (ditetradecanoyl, n-C14:0) | cytosol | - | g.2143.peg.1164 | -
phosphatidylglycerol phosphate phosphatase (n-C14:0) | H2O + Phosphatidylglycerophosphate (ditetradecanoyl, n-C14:0) → Phosphatidylglycerol (ditetradecanoyl, n-C14:0) + phosphate | cytosol | - | g.2143.peg.2230 | -
myristoyl-cardiolipin synthase | 2 Phosphatidylglycerol (ditetradecanoyl, n-C14:0) ⇌ cardiolipin (tetratetradecanoyl, n-C14:0) + Glycerol | cytosol | - | g.2143.peg.2405 or g.2143.peg.514 | -
palmitoyl-cardiolipin synthase | 2 Phosphatidylglycerol (dihexadecanoyl, n-C16:0) ⇌ cardiolipin (tetrahexadecanoyl, n-C16:0) + Glycerol | cytosol | - | g.2143.peg.514 or g.2143.peg.2405 | -
stearoyl-cardiolipin synthase | 2 Phosphatidylglycerol (dioctadecanoyl, n-C18:0) ⇌ cardiolipin (tetraoctadecanoyl, n-C18:0) + Glycerol | cytosol | - | g.2143.peg.514 or g.2143.peg.2405 | -
anteisopentadecanoyl-cardiolipin synthase | 2 Phosphatidylglycerol (12-methyl-tetradecanoyl, anteiso-C15) ⇌ cardiolipin (12-methyl-tetradecanoyl, anteiso-C15) + Glycerol | cytosol | - | g.2143.peg.514 or g.2143.peg.2405 | -
anteisoheptadecanoyl-cardiolipin synthase | 2 Phosphatidylglycerol (14-methyl-hexadecanoyl, anteiso-C17) ⇌ cardiolipin (14-methyl-hexadecanoyl, anteiso-C17) + Glycerol | cytosol | - | g.2143.peg.2405 or g.2143.peg.514 | -
isotetradecanoyl-cardiolipin synthase | 2 Phosphatidylglycerol (12-methyltridecanoyl, iso-C14) ⇌ cardiolipin (12-methyl-tridecanoyl, iso-C14) + Glycerol | cytosol | - | g.2143.peg.514 or g.2143.peg.2405 | -
isopentadecanoyl-cardiolipin synthase | 2 Phosphatidylglycerol (13-methyltetradecanoyl, iso-C15) ⇌ cardiolipin (13-methyl-tetradecanoyl, iso-C15) + Glycerol | cytosol | - | g.2143.peg.2405 or g.2143.peg.514 | -
isohexadecanoyl-cardiolipin synthase | 2 Phosphatidylglycerol (14-methylpentadecanoyl, iso-C16) ⇌ cardiolipin (14-methyl-pentadecanoyl, iso-C16) + Glycerol | cytosol | - | g.2143.peg.514 or g.2143.peg.2405 | -
isoheptadecanoyl-cardiolipin synthase | 2 Phosphatidylglycerol (15-methyl-hexadecanoyl, iso-C17) ⇌ cardiolipin (15-methyl-hexadecanoyl, iso-C17) + Glycerol | cytosol | - | g.2143.peg.2405 or g.2143.peg.514 | -
Glycerol dehydratase | Glycerol → 3-Hydroxypropanal + H2O | cytosol | 4.2.1.30 | ((g.2143.peg.684)) or ((g.2143.peg.332)) or ((g.2143.peg.821)) | -
1,3-propanediol dehydrogenase, reversible | 3-Hydroxypropanal + H+ + NADH ⇌ Propane-1,3-diol + NAD+ | cytosol | - | ((g.2143.peg.283)) or ((g.2143.peg.283)) | -
Glycerol dehydrogenase | Glycerol + NAD+ → glycerone + H+ + NADH | cytosol | 1.1.1.6 | ((g.2143.peg.1948 or g.2143.peg.1381)) or ((g.2143.peg.1381 or g.2143.peg.1948)) | -
dihydroxyacetone kinase | ATP + glycerone → ADP + Dihydroxyacetone phosphate + H+ | cytosol | 2.7.1.29 | g.2143.peg.2326 | -
Glycerol-3-Phosphate Dehydrogenase (NAD) | Glycerol 3-phosphate + NAD+ ⇌ Dihydroxyacetone phosphate + H+ + NADH | cytosol | 1.1.1.8, 1.1.1.94 | ((g.2143.peg.1025)) or ((g.2143.peg.1025)) | -
glycerol-3-phosphate dehydrogenase (NADP) | Glycerol 3-phosphate + NADP+ ⇌ Dihydroxyacetone phosphate + H+ + NADPH | cytosol | 1.1.1.94 | ((g.2143.peg.1025)) or ((g.2143.peg.1025)) | -
glycerol 3 phosphate dehydrogenase FAD | FAD + Glycerol 3-phosphate ⇌ Dihydroxyacetone phosphate + FADH2 | cytosol | - | g.2143.peg.1634 or g.2143.peg.2402 | -
Glycerol hydro-lyase | Glycerol ⇌ H2O + (S)-lactaldehyde | cytosol | - | ((g.2143.peg.684)) or ((g.2143.peg.332)) or ((g.2143.peg.821)) | -
Glycerol Kinase | ATP + Glycerol → ADP + Glycerol 3-phosphate + H+ | cytosol | 2.7.1.30 | g.2143.peg.1963 | -
glycerol-3-phosphate acyltransferase (C12:0) | Dodecanoyl-ACP (n-C12:0ACP) + Glycerol 3-phosphate → 1-acyl-sn-glycerol 3-phosphate(2-) + acyl carrier protein | cytosol | 2.3.1.15 | g.2143.peg.1226 | -
1-tetradecanoyl-sn-glycerol 3-phosphate O-acyltransferase (n-C12:0) | 1-acyl-sn-glycerol 3-phosphate(2-) + Dodecanoyl-ACP (n-C12:0ACP) → acyl carrier protein + 1,2-didodecanoyl-sn-glycerol 3-phosphate | cytosol | 2.3.1.51 | g.2143.peg.2393 or g.2143.peg.3411 | -
CDP-diacylglycerol synthetase (n-C12:0) | CTP + H+ + 1,2-didodecanoyl-sn-glycerol 3-phosphate → CDP-1,2-didodecanoylglycerol + Diphosphate | cytosol | 2.7.7.41 | g.2143.peg.1441 | -
Phosphatidylglycerol synthase (n-C12:0) | CDP-1,2-didodecanoylglycerol + Glycerol 3-phosphate → CMP + H+ + Phosphatidylglycerophosphate (didodecanoyl, n-C12:0) | cytosol | 2.7.8.5 | g.2143.peg.1164 | -
phosphatidylglycerol phosphate phosphatase (n-C14:0) | H2O + Phosphatidylglycerophosphate (didodecanoyl, n-C12:0) → Phosphatidylglycerol (didodecanoyl, n-C12:0) + phosphate | cytosol | 3.1.3.27 | g.2143.peg.2230 | -
Phosphatidylserine syntase (n-C12:0) | CDP-1,2-didodecanoylglycerol + L-serine → CMP + H+ + phosphatidylserine (didodecanoyl, n-C12:0) | cytosol | 2.7.8.8 | g.2143.peg.3300 | -
Phosphatidylserine decarboxylase (n-C12:0) | H+ + phosphatidylserine (didodecanoyl, n-C12:0) → CO2 + phosphatidylethanolamine (didodecanoyl, n-C12:0) | cytosol | 4.1.1.65 | g.2143.peg.2598 | -
Lysophospholipase L1 (2-acylglycerophosphotidate, n-C12:0) | 1-acyl-sn-glycerol 3-phosphate(2-) + H2O → laurate + Glycerol 3-phosphate + H+ | cytosol | - | ((g.2143.peg.2307 or g.2143.peg.3174)) or ((g.2143.peg.1077 or g.2143.peg.595)) | -
glycerol-3-phosphate acyltransferase (C14:0) | Glycerol 3-phosphate + Myristoyl-ACP (n-C14:0ACP) → 1-tetradecanoyl-sn-glycerol 3-phosphate + acyl carrier protein | cytosol | 2.3.1.15 | g.2143.peg.1226 | -
1-tetradecanoyl-sn-glycerol 3-phosphate O-acyltransferase (n-C14:0) | 1-tetradecanoyl-sn-glycerol 3-phosphate + Myristoyl-ACP (n-C14:0ACP) → acyl carrier protein + 1,2-ditetradecanoyl-sn-glycerol 3-phosphate | cytosol | 2.3.1.51 | g.2143.peg.3411 or g.2143.peg.2393 | -
Lysophospholipase L1 (2-acylglycerophosphotidate, n-C14:0) | 1-tetradecanoyl-sn-glycerol 3-phosphate + H2O → Glycerol 3-phosphate + H+ + tetradecanoate (n-C14:0) | cytosol | - | ((g.2143.peg.3174 or g.2143.peg.2307)) or ((g.2143.peg.595 or g.2143.peg.1077)) | -
glycerol-3-phosphate acyltransferase (C14:1) | Glycerol 3-phosphate + cis-tetradec-7-enoyl-[acyl-carrier protein] (n-C14:1) → 1-tetradec-7-enoyl-sn-glycerol 3-phosphate + acyl carrier protein | cytosol | 2.3.1.15 | g.2143.peg.1226 | -
1-tetradec-7-enoyl-sn-glycerol 3-phosphate O-acyltransferase (n-C14:1) | 1-tetradec-7-enoyl-sn-glycerol 3-phosphate + cis-tetradec-7-enoyl-[acyl-carrier protein] (n-C14:1) → acyl carrier protein + 1,2-ditetradec-7-enoyl-sn-glycerol 3-phosphate | cytosol | 2.3.1.51 | g.2143.peg.3411 or g.2143.peg.2393 | -
CDP-diacylglycerol synthetase (n-C14:1) | CTP + H+ + 1,2-ditetradec-7-enoyl-sn-glycerol 3-phosphate → CDP-1,2-ditetradec-7-enoylglycerol + Diphosphate | cytosol | 2.7.7.41 | g.2143.peg.1441 | -
Phosphatidylglycerol synthase (n-C14:1) | CDP-1,2-ditetradec-7-enoylglycerol + Glycerol 3-phosphate → CMP + H+ + Phosphatidylglycerophosphate (ditetradec-7-enoyl, n-C14:1) | cytosol | - | g.2143.peg.1164 | -
phosphatidylglycerol phosphate phosphatase (n-C14:1) | H2O + Phosphatidylglycerophosphate (ditetradec-7-enoyl, n-C14:1) → Phosphatidylglycerol (ditetradec-7-enoyl, n-C14:1) + phosphate | cytosol | - | g.2143.peg.2230 | -
Phosphatidylserine syntase (n-C14:1) | CDP-1,2-ditetradec-7-enoylglycerol + L-serine → CMP + H+ + phosphatidylserine (ditetradec-7-enoyl, n-C14:1) | cytosol | - | g.2143.peg.3300 | -
Phosphatidylserine decarboxylase (n-C14:1) | H+ + phosphatidylserine (ditetradec-7-enoyl, n-C14:1) → CO2 + phosphatidylethanolamine (ditetradec-7-enoyl, n-C14:1) | cytosol | - | g.2143.peg.2598 | -
Lysophospholipase L1 (2-acylglycerophosphotidate, n-C14:1) | 1-tetradec-7-enoyl-sn-glycerol 3-phosphate + H2O → Glycerol 3-phosphate + H+ + tetradecenoate (n-C14:1) | cytosol | - | ((g.2143.peg.3174 or g.2143.peg.2307)) or ((g.2143.peg.595 or g.2143.peg.1077)) | -
glycerol-3-phosphate acyltransferase (C16:0) | Glycerol 3-phosphate + Palmitoyl-ACP (n-C16:0ACP) → 1-hexadecanoyl-sn-glycerol 3-phosphate + acyl carrier protein | cytosol | 2.3.1.15 | g.2143.peg.1226 | -
palmitoyl-1-acylglycerol-3-phosphate O-acyltransferase | 1-hexadecanoyl-sn-glycerol 3-phosphate + Palmitoyl-CoA (n-C16:0CoA) → CoA + 1,2-dihexadecanoyl-sn-glycerol 3-phosphate | cytosol | - | g.2143.peg.3411 or g.2143.peg.2393 | -
CDP-diacylglycerol synthetase (n-C16:0) | CTP + H+ + 1,2-dihexadecanoyl-sn-glycerol 3-phosphate → CDP-1,2-dihexadecanoylglycerol + Diphosphate | cytosol | 2.7.7.41 | g.2143.peg.1441 | -
Phosphatidylglycerol synthase (n-C16:0) | CDP-1,2-dihexadecanoylglycerol + Glycerol 3-phosphate → CMP + H+ + Phosphatidylglycerophosphate (dihexadecanoyl, n-C16:0) | cytosol | 2.7.8.5 | g.2143.peg.1164 | -
phosphatidylglycerol phosphate phosphatase (n-C16:0) | H2O + Phosphatidylglycerophosphate (dihexadecanoyl, n-C16:0) → Phosphatidylglycerol (dihexadecanoyl, n-C16:0) + phosphate | cytosol | 3.1.3.27 | g.2143.peg.2230 | -
Phosphatidylserine syntase (n-C16:0) | CDP-1,2-dihexadecanoylglycerol + L-serine → CMP + H+ + phosphatidylserine (dihexadecanoyl, n-C16:0) | cytosol | 2.7.8.8 | g.2143.peg.3300 | -
Phosphatidylserine decarboxylase (n-C16:0) | H+ + phosphatidylserine (dihexadecanoyl, n-C16:0) → CO2 + phosphatidylethanolamine (dihexadecanoyl, n-C16:0) | cytosol | 4.1.1.65 | g.2143.peg.2598 | -
1-hexadecanoyl-sn-glycerol 3-phosphate O-acyltransferase (n-C16:0) | 1-hexadecanoyl-sn-glycerol 3-phosphate + Palmitoyl-ACP (n-C16:0ACP) → acyl carrier protein + 1,2-dihexadecanoyl-sn-glycerol 3-phosphate | cytosol | 2.3.1.51 | g.2143.peg.3411 or g.2143.peg.2393 | -
Lysophospholipase L1 (2-acylglycerophosphotidate, n-C16:0) | 1-hexadecanoyl-sn-glycerol 3-phosphate + H2O → Glycerol 3-phosphate + H+ + Hexadecanoate (n-C16:0) | cytosol | - | ((g.2143.peg.3174 or g.2143.peg.2307)) or ((g.2143.peg.595 or g.2143.peg.1077)) | -
glycerol-3-phosphate acyltransferase (C16:1) | Glycerol 3-phosphate + cis-hexadec-9-enoyl-[acyl-carrier protein] (n-C16:1) → 1-hexadec-9-enoyl-sn-glycerol 3-phosphate + acyl carrier protein | cytosol | 2.3.1.15 | g.2143.peg.1226 | -
1-hexadec-7-enoyl-sn-glycerol 3-phosphate O-acyltransferase (n-C16:1) | 1-hexadec-9-enoyl-sn-glycerol 3-phosphate + cis-hexadec-9-enoyl-[acyl-carrier protein] (n-C16:1) → acyl carrier protein + 1,2-dihexadec-9-enoyl-sn-glycerol 3-phosphate | cytosol | 2.3.1.51 | g.2143.peg.2393 or g.2143.peg.3411 | -
CDP-diacylglycerol synthetase (n-C16:1) | CTP + H+ + 1,2-dihexadec-9-enoyl-sn-glycerol 3-phosphate → CDP-1,2-dihexadec-9-enoylglycerol + Diphosphate | cytosol | 2.7.7.41 | g.2143.peg.1441 | -
Phosphatidylglycerol synthase (n-C16:1) | CDP-1,2-dihexadec-9-enoylglycerol + Glycerol 3-phosphate → CMP + H+ + Phosphatidylglycerophosphate (dihexadec-9-enoyl, n-C16:1) | cytosol | 2.7.8.5 | g.2143.peg.1164 | -
phosphatidylglycerol phosphate phosphatase (n-C16:1) | H2O + Phosphatidylglycerophosphate (dihexadec-9-enoyl, n-C16:1) → Phosphatidylglycerol (dihexadec-9-enoyl, n-C16:1) + phosphate | cytosol | 3.1.3.27 | g.2143.peg.2230 | -
Phosphatidylserine syntase (n-C16:1) | CDP-1,2-dihexadec-9-enoylglycerol + L-serine → CMP + H+ + phosphatidylserine (dihexadec-9-enoyl, n-C16:1) | cytosol | 2.7.8.8 | g.2143.peg.3300 | -
Phosphatidylserine decarboxylase (n-C16:1) | H+ + phosphatidylserine (dihexadec-9-enoyl, n-C16:1) → CO2 + phosphatidylethanolamine (dihexadec-9enoyl, n-C16:1) | cytosol | 4.1.1.65 | g.2143.peg.2598 | -
Lysophospholipase L1 (2-acylglycerophosphotidate, n-C16:1) | 1-hexadec-9-enoyl-sn-glycerol 3-phosphate + H2O → Glycerol 3-phosphate + H+ + Hexadecenoate (n-C16:1) | cytosol | - | ((g.2143.peg.3174 or g.2143.peg.2307)) or ((g.2143.peg.595 or g.2143.peg.1077)) | -
glycerol-3-phosphate acyltransferase (C18:0) | Glycerol 3-phosphate + Octadecanoyl-ACP (n-C18:0ACP) → 1-octadecanoyl-sn-glycerol 3-phosphate + acyl carrier protein | cytosol | 2.3.1.15 | g.2143.peg.1226 | -
stearoyl-1-acylglycerol-3-phosphate O-acyltransferase | 1-octadecanoyl-sn-glycerol 3-phosphate + Stearoyl-CoA (n-C18:0CoA) → CoA + 1,2-dioctadecanoyl-sn-glycerol 3-phosphate | cytosol | - | g.2143.peg.2393 or g.2143.peg.3411 | -
CDP-diacylglycerol synthetase (n-C18:0) | CTP + H+ + 1,2-dioctadecanoyl-sn-glycerol 3-phosphate → CDP-1,2-dioctadecanoylglycerol + Diphosphate | cytosol | 2.7.7.41 | g.2143.peg.1441 | -
Phosphatidylglycerol synthase (n-C18:0) | CDP-1,2-dioctadecanoylglycerol + Glycerol 3-phosphate → CMP + H+ + Phosphatidylglycerophosphate (dioctadecanoyl, n-C18:0) | cytosol | 2.7.8.5 | g.2143.peg.1164 | -
phosphatidylglycerol phosphate phosphatase (n-C18:0) | H2O + Phosphatidylglycerophosphate (dioctadecanoyl, n-C18:0) → Phosphatidylglycerol (dioctadecanoyl, n-C18:0) + phosphate | cytosol | 3.1.3.27 | g.2143.peg.2230 | -
Phosphatidylserine syntase (n-C18:0) | CDP-1,2-dioctadecanoylglycerol + L-serine → CMP + H+ + phosphatidylserine (dioctadecanoyl, n-C18:0) | cytosol | 2.7.8.8 | g.2143.peg.3300 | -
Phosphatidylserine decarboxylase (n-C18:0) | H+ + phosphatidylserine (dioctadecanoyl, n-C18:0) → CO2 + phosphatidylethanolamine (dioctadecanoyl, n-C18:0) | cytosol | 4.1.1.65 | g.2143.peg.2598 | -
Phosphatidate phosphatase (n-C18:0) | H2O + 1,2-dioctadecanoyl-sn-glycerol 3-phosphate → 1,2-Diacyl-sn-glycerol (dioctadecanoyl, n-C18:0) + phosphate | cytosol | - | - | -
diacylglycerol kinase (n-C18:0) | 1,2-Diacyl-sn-glycerol (dioctadecanoyl, n-C18:0) + ATP → ADP + H+ + 1,2-dioctadecanoyl-sn-glycerol 3-phosphate | cytosol | - | g.2143.peg.2287 | -
1-octadecanoyl-sn-glycerol 3-phosphate O-acyltransferase (n-C18:0) | 1-octadecanoyl-sn-glycerol 3-phosphate + Octadecanoyl-ACP (n-C18:0ACP) → acyl carrier protein + 1,2-dioctadecanoyl-sn-glycerol 3-phosphate | cytosol | 2.3.1.51 | g.2143.peg.2393 or g.2143.peg.3411 | -
Lysophospholipase L1 (2-acylglycerophosphotidate, n-C18:0) | 1-octadecanoyl-sn-glycerol 3-phosphate + H2O → Glycerol 3-phosphate + H+ + octadecanoate (n-C18:0) | cytosol | - | ((g.2143.peg.3174 or g.2143.peg.2307)) or ((g.2143.peg.1077 or g.2143.peg.595)) | -
glycerol-3-phosphate acyltransferase (C18:1) | Glycerol 3-phosphate + cis-octadec-11-enoyl-[acyl-carrier protein] (n-C18:1) → 1-octadec-11-enoyl-sn-glycerol 3-phosphate + acyl carrier protein | cytosol | 2.3.1.15 | g.2143.peg.1226 | -
1-octadec-7-enoyl-sn-glycerol 3-phosphate O-acyltransferase (n-C18:1) | 1-octadec-11-enoyl-sn-glycerol 3-phosphate + cis-octadec-11-enoyl-[acyl-carrier protein] (n-C18:1) → acyl carrier protein + 1,2-dioctadec-11-enoyl-sn-glycerol 3-phosphate | cytosol | 2.3.1.51 | g.2143.peg.2393 or g.2143.peg.3411 | -
CDP-diacylglycerol synthetase (n-C18:1) | CTP + H+ + 1,2-dioctadec-11-enoyl-sn-glycerol 3-phosphate → CDP-1,2-dioctadec-11-enoylglycerol + Diphosphate | cytosol | 2.7.7.41 | g.2143.peg.1441 | -
Phosphatidylglycerol synthase (n-C18:1) | CDP-1,2-dioctadec-11-enoylglycerol + Glycerol 3-phosphate → CMP + H+ + Phosphatidylglycerophosphate (dioctadec-11-enoyl, n-C18:1) | cytosol | 2.7.8.5 | g.2143.peg.1164 | -
phosphatidylglycerol phosphate phosphatase (n-C18:1) | H2O + Phosphatidylglycerophosphate (dioctadec-11-enoyl, n-C18:1) → Phosphatidylglycerol (dioctadec-11-enoyl, n-C18:1) + phosphate | cytosol | 3.1.3.27 | g.2143.peg.2230 | -
Phosphatidylserine syntase (n-C18:1) | CDP-1,2-dioctadec-11-enoylglycerol + L-serine → CMP + H+ + phosphatidylserine (dioctadec-11-enoyl, n-C18:1) | cytosol | 2.7.8.8 | g.2143.peg.3300 | -
Phosphatidylserine decarboxylase (n-C18:1) | H+ + phosphatidylserine (dioctadec-11-enoyl, n-C18:1) → CO2 + phosphatidylethanolamine (dioctadec-11-enoyl, n-C18:1) | cytosol | 4.1.1.65 | g.2143.peg.2598 | -
Lysophospholipase L1 (2-acylglycerophosphotidate, n-C18:1) | 1-octadec-11-enoyl-sn-glycerol 3-phosphate + H2O → Glycerol 3-phosphate + H+ + octadecenoate (n-C18:1) | cytosol | - | ((g.2143.peg.2307 or g.2143.peg.3174)) or ((g.2143.peg.595 or g.2143.peg.1077)) | -
anteisopentadecanoyl-glycerol-3-phosphate O-acyltransferase | fa4coa,Anteiso-C15:0 CoA Anteisopentadecanoyl-CoA + Glycerol 3-phosphate + H+ → 1-anteisopentadecanoyl-sn-glycerol 3-phosphate (12-methyl-tetradecanoyl, anteiso-C15) + CoA | cytosol | - | g.2143.peg.1226 | -
anteisopentadecanoyl-1-acylglycerol-3-phosphate O-acyltransferase | 1-anteisopentadecanoyl-sn-glycerol 3-phosphate (12-methyl-tetradecanoyl, anteiso-C15) + fa4coa,Anteiso-C15:0 CoA Anteisopentadecanoyl-CoA → CoA + H+ + 1,2-dianteisopentadecanoyl-sn-glycerol 3-phosphate (12-methyl-tetradecanoyl, anteiso-C15) | cytosol | - | g.2143.peg.2393 or g.2143.peg.3411 | -
anteisopentadecanoyl-phosphatidate cytidylyltransferase | CTP + H+ + 1,2-dianteisopentadecanoyl-sn-glycerol 3-phosphate (12-methyl-tetradecanoyl, anteiso-C15) → CDP-1,2-dianteisopentadecanoylglycerol (12-methyl-tetradecanoyl, anteiso-C15) + Diphosphate | cytosol | - | g.2143.peg.1441 | -
anteisopentadecanoyl-CDPdiacylglycerolsn-glycerol-3-phosphate 3-phosphatidyltransferase | CDP-1,2-dianteisopentadecanoylglycerol (12-methyl-tetradecanoyl, anteiso-C15) + Glycerol 3-phosphate → CMP + H+ + Phosphatidylglycerophosphate (12-methyl-tetradecanoyl, anteiso-C15) | cytosol | - | g.2143.peg.1164 | -
anteisopentadecanoyl-Phosphatidylglycerophosphate phosphohydrolase | H2O + Phosphatidylglycerophosphate (12-methyl-tetradecanoyl, anteiso-C15) → Phosphatidylglycerol (12-methyl-tetradecanoyl, anteiso-C15) + phosphate | cytosol | - | g.2143.peg.2230 | -
anteisopentadecanoyl-CDPdiacylglycerol-serine O-phosphatidyltransferase | CDP-1,2-dianteisopentadecanoylglycerol (12-methyl-tetradecanoyl, anteiso-C15) + L-serine → CMP + H+ + Phosphatidylserine (12-methyl-tetradecanoyl, anteiso-C15) | cytosol | - | g.2143.peg.3300 | -
anteisopentadecanoyl-phosphatidylserine decarboxylase | H+ + Phosphatidylserine (12-methyl-tetradecanoyl, anteiso-C15) → CO2 + Phosphatidylethanolamine (12-methyl-tetradecanoyl, anteiso-C15) | cytosol | - | g.2143.peg.2598 | -
anteisoheptadecanoyl-glycerol-3-phosphate O-acyltransferase | fa12coa,Anteiso-C17:0 CoA Anteisoheptadecanoyl-CoA + Glycerol 3-phosphate → 1-anteisoheptadecanoyl-sn-glycerol 3-phosphate (14-methyl-hexadecanoyl, anteiso-C17) + CoA | cytosol | - | g.2143.peg.1226 | -
anteisoheptadecanoyl-1-acylglycerol-3-phosphate O-acyltransferase | 1-anteisoheptadecanoyl-sn-glycerol 3-phosphate (14-methyl-hexadecanoyl, anteiso-C17) + fa12coa,Anteiso-C17:0 CoA Anteisoheptadecanoyl-CoA → CoA + 1,2-dianteisoheptadecanoyl-sn-glycerol 3-phosphate (14-methyl-hexadecanoyl, anteiso-C17) | cytosol | - | g.2143.peg.2393 or g.2143.peg.3411 | -
anteisoheptadecanoyl-phosphatidate cytidylyltransferase | CTP + H+ + 1,2-dianteisoheptadecanoyl-sn-glycerol 3-phosphate (14-methyl-hexadecanoyl, anteiso-C17) → CDP-1,2-dianteisoheptadecanoylglycerol (14-methyl-hexadecanoyl, anteiso-C17) + Diphosphate | cytosol | - | g.2143.peg.1441 | -
anteisoheptadecanoyl-CDPdiacylglycerolsn-glycerol-3-phosphate 3-phosphatidyltransferase | CDP-1,2-dianteisoheptadecanoylglycerol (14-methyl-hexadecanoyl, anteiso-C17) + Glycerol 3-phosphate → CMP + H+ + Phosphatidylglycerophosphate (14-methyl-hexadecanoyl, anteiso-C17) | cytosol | - | g.2143.peg.1164 | -
anteisoheptadecanoyl-Phosphatidylglycerophosphate phosphohydrolase | H2O + Phosphatidylglycerophosphate (14-methyl-hexadecanoyl, anteiso-C17) → Phosphatidylglycerol (14-methyl-hexadecanoyl, anteiso-C17) + phosphate | cytosol | - | g.2143.peg.2230 | -
anteisoheptadecanoyl-CDPdiacylglycerol-serine O-phosphatidyltransferase | CDP-1,2-dianteisoheptadecanoylglycerol (14-methyl-hexadecanoyl, anteiso-C17) + L-serine → CMP + H+ + Phosphatidylserine (14-methyl-hexadecanoyl, anteiso-C17) | cytosol | - | g.2143.peg.3300 | -